One subsystem of Marinobacter-adhaerens-HP15-M9 (27410/course-materials), a genome-scale metabolic model of Marinobacter adhaerens HP15: 3 reactions and 6 genes.
The model file names no subsystems; reactions are grouped by the subsystem or pathway that their identifiers have in BiGG, VMH, KEGG or MetaCyc, so a group may be only a fragment of its pathway.

1. Acyl-CoA dehydrogenase (butanoyl-CoA), EC 1.3.99.2
   Crotonoyl-CoA + H+ + NADH => Butanoyl-CoA + NAD+  (cytosol)
   Genes: KQ249_RS08670 [WP_014576391_1]

2. Acyl-CoA dehydrogenase (hexanoyl-CoA), EC 1.3.1.44
   H+ + Trans-Hex-2-enoyl-CoA + NADH => Hexanoyl-CoA (n-C6:0CoA) + NAD+  (cytosol)
   Genes: KQ249_RS08670 [WP_014576391_1] or KQ249_RS00215 [WP_014578555_1] or KQ249_RS01195 [WP_014578731_1]

3. Fatty acid  CoA ligase  tetradecanoate
   ATP + CoA + Tetradecanoate (n-C14:0) => AMP + Diphosphate + Tetradecanoyl-CoA (n-C14:0CoA)  (cytosol)
   Genes: KQ249_RS04345 [WP_014575674_1] or KQ249_RS02900 [WP_014579045_1] or KQ249_RS09115 [WP_081449819_1]

Genes: KQ249_RS08670, KQ249_RS00215, KQ249_RS01195, KQ249_RS04345, KQ249_RS02900, KQ249_RS09115

Subsystem: Fatty Acid Degradation